One subsystem of 204.182 (emmamglass/ProbioticsAndWomensHealth), a genome-scale metabolic model of Campylobacter showae: 11 reactions and 11 genes.
The model file names no subsystems; reactions are grouped by the subsystem or pathway that their identifiers have in BiGG, VMH, KEGG or MetaCyc, so a group may be only a fragment of its pathway.
Gene identifiers with a prefix, such as crx:CRECT_0442, appear to be sequence matches in KEGG and can belong to other species.

- ATP + PRPP → Phosphoribosyl-ATP + PPi + H+ in the cytosol. Phosphoribosyladenosine Triphosphate:Pyrophosphate Phosphoribosyltransferase (EC 2.4.2.17), encoded by crx:CRECT_0442.
- H2O + Phosphoribosyl-ATP → Phosphoribosyl-AMP + PPi + 2 H+ in the cytosol. Phosphoribosyl-Atp Pyrophosphatase (EC 3.6.1.31), encoded by crx:CRECT_2198.
- H2O + Phosphoribosyl-AMP ⇌ phosphoribosylformiminoaicar-phosphate in the cytosol. 1-(5-phospho-D-ribosyl)-AMP 1,6-hydrolase (EC 3.5.4.19), encoded by crx:CRECT_2198.
- phosphoribosylformiminoaicar-phosphate ⇌ phosphoribulosylformimino-AICAR-phosphate in the cytosol. 1-(5-Phosphoribosyl)-5-[(5-Phosphoribosylamino)Methylideneamino]Imidazole-4-Carboxamide Ketol-Isomerase (EC 5.3.1.16), encoded by crx:CRECT_1668.
- phosphoribulosylformimino-AICAR-phosphate + L-Glutamine → D-erythro-imidazol-glycerol-phosphate + L-Glutamate + H+ + AICAR in the cytosol. GLUTAMIDOTRANS-RXN (EC 2.4.2.-, 4.1.3.-, 4.3.2.10), encoded by crx:CRECT_0022 or crx:CRECT_1669.
- imidazole acetol-phosphate + L-Glutamate ⇌ 2-Oxoglutarate + L-histidinol-phosphate in the cytosol. 5-Amino-2-oxopentanoate:2-oxoglutarate aminotransferase (EC 2.6.1.9), encoded by crx:CRECT_2083.
- L-histidinol-phosphate + H2O → Phosphate + L-Histidinol in the cytosol. HISTIDPHOS-RXN (EC 3.1.3.15), encoded by crx:CRECT_1514.
- L-Histidinol + NAD ⇌ NADH + H+ + L-Histidinal in the cytosol. Histidinol dehydrogenase (EC 1.1.1.23), encoded by crx:CRECT_0942 or tpi:TREPR_3204.
- L-Histidinal + H2O + NAD ⇌ L-Histidine + NADH + 2 H+ in the cytosol. Histidinal dehydrogenase (EC 1.1.1.23), encoded by crx:CRECT_0942 or tpi:TREPR_3204.
- D-erythro-imidazol-glycerol-phosphate → H2O + imidazole acetol-phosphate in the cytosol. D-erythro-1-(Imidazol-4-yl)glycerol 3-phosphate hydro-lyase (EC 4.2.1.19), encoded by crx:CRECT_1584.
- Imidazole acetaldehyde + H2O + NAD ⇌ 4-Imidazoleacetate + NADH + 2 H+ in the cytosol. Imidazole acetaldehyde:NAD+ oxidoreductase (EC 1.2.1.3), encoded by crx:CRECT_2215.

Genes: crx:CRECT_0942, tpi:TREPR_3204, crx:CRECT_0022, crx:CRECT_1669, crx:CRECT_0442, crx:CRECT_2198, crx:CRECT_1668, crx:CRECT_1514, crx:CRECT_2215, crx:CRECT_2083, crx:CRECT_1584

Subsystem: Histidine metabolism